A KEGG organism pathway
Organism: Pseudomonas aeruginosa B18 (Prokaryotes > Bacteria > other Gammaproteobacteria > Pseudomonas)
The steps and any description are KEGG's general ones. This genome's genes are matched to them by orthology.

[Reactions]
- 1D-myo-Inositol 3-phosphate => myo-Inositol. 1D-myo-Inositol 3-phosphate + H2O <=> myo-Inositol + Orthophosphate (R01187, EC 3.1.3.25). Catalysed by myo-inositol-1(or 4)-monophosphatase: B18_02105.
- 1-Phosphatidyl-D-myo-inositol => Inositol 1-phosphate. 1-Phosphatidyl-D-myo-inositol + H2O <=> Inositol 1-phosphate + 1,2-Diacyl-sn-glycerol (R03332, EC 3.1.4.3). Catalysed by phospholipase C: B18_15865, B18_29600.
- Inositol 1-phosphate => myo-Inositol. Inositol 1-phosphate + H2O <=> myo-Inositol + Orthophosphate (R01185, EC 3.1.3.25). Catalysed by myo-inositol-1(or 4)-monophosphatase: B18_02105.
- 3-Oxopropanoate => Acetyl-CoA. 3-Oxopropanoate + CoA + NAD+ <=> Acetyl-CoA + CO2 + NADH + H+ (R00705, EC 1.2.1.18, 1.2.1.27). Catalysed by malonate-semialdehyde dehydrogenase (acetylating) / methylmalonate-semialdehyde dehydrogenase: B18_00830, B18_07235, B18_15330.
- 3-Oxopropanoate => Acetyl-CoA. 3-Oxopropanoate + CoA + NADP+ <=> Acetyl-CoA + CO2 + NADPH + H+ (R00706, EC 1.2.1.18). Catalysed by malonate-semialdehyde dehydrogenase (acetylating) / methylmalonate-semialdehyde dehydrogenase: B18_00830, B18_07235, B18_15330.
- Glycerone phosphate => D-Glyceraldehyde 3-phosphate. D-Glyceraldehyde 3-phosphate <=> Glycerone phosphate (R01015, EC 5.3.1.1). Catalysed by triosephosphate isomerase (TIM): B18_12210.
- myo-Inositol 4-phosphate => myo-Inositol. myo-Inositol 4-phosphate + H2O <=> myo-Inositol + Orthophosphate (R01186, EC 3.1.3.25). Catalysed by myo-inositol-1(or 4)-monophosphatase: B18_02105.

The pathway described above: Inositol phosphate metabolism - Pseudomonas aeruginosa B18
KEGG pathway sech00562
Class: Metabolism > Carbohydrate metabolism
